# Cardiolipin Biosynthesis CL(a-13:0/14:0/14:0/a-15:0) (SMP0230523)

Organism: Homo sapiens
Category: Metabolite Pathway / Metabolic

## Description
Cardiolipin (CL) is an important component of the inner mitochondrial membrane where it constitutes about 20% of the total lipid composition. It is essential for the optimal function of numerous enzymes that are involved in mitochondrial energy metabolism (Wikipedia). Cardiolipin biosynthesis occurs mainly in the mitochondria, but there also exists an alternative synthesis route for CDP-diacylglycerol that takes place in the endoplasmic reticulum. This second route may supplement this pathway. All membrane-localized enzymes are coloured dark green in the image. First, dihydroxyacetone phosphate (or glycerone phosphate) from glycolysis is used by the cytosolic enzyme glycerol-3-phosphate dehydrogenase [NAD(+)] to synthesize sn-glycerol 3-phosphate. Second, the mitochondrial outer membrane enzyme glycerol-3-phosphate acyltransferase esterifies an acyl-group to the sn-1 position of sn-glycerol 3-phosphate to form 1-acyl-sn-glycerol 3-phosphate (lysophosphatidic acid or LPA). Third, the enzyme 1-acyl-sn-glycerol-3-phosphate acyltransferase converts LPA into phosphatidic acid (PA or 1,2-diacyl-sn-glycerol 3-phosphate) by esterifying an acyl-group to the sn-2 position of the glycerol backbone. PA is then transferred to the inner mitochondrial membrane to continue cardiolipin synthesis. Fourth, magnesium-dependent phosphatidate cytidylyltransferase catalyzes the conversion of PA into CDP-diacylglycerol. Fifth, CDP-diacylglycerol--glycerol-3-phosphate 3-phosphatidyltransferase synthesizes phosphatidylglycerophosphate (PGP). Sixth, phosphatidylglycerophosphatase and protein-tyrosine phosphatase dephosphorylates PGP to form phosphatidylglycerol (PG). Last, cardiolipin synthase catalyzes the synthesis of cardiolipin by transferring a phosphatidyl group from a second CDP-diacylglycerol to PG. It requires a divalent metal cation cofactor.

## Reactions among these elements
1. Dihydroxyacetone phosphate + NADH => Glycerol 3-phosphate + NAD; catalyst: Glycerol-3-phosphate dehydrogenase [NAD(+)], cytoplasmic (GPD1)
2. Anteisotridecanoyl-CoA + Glycerol 3-phosphate => Coenzyme A + LysoPA(a-13:0/0:0); catalyst: Glycerol-3-phosphate acyltransferase (GPAM)

## Proteins
Glycerol-3-phosphate dehydrogenase [NAD(+)], cytoplasmic (GPD1, P21695); 1-Acyl-sn-glycerol-3-phosphate acyltransferase epsilon (AGPAT5, Q9NUQ2); Phosphatidate cytidylyltransferase 2 (CDS2, O95674); CDP-diacylglycerol--glycerol-3-phosphate 3-phosphatidyltransferase, mitochondrial (PGS1, Q32NB8); Phosphatidylglycerophosphatase and protein-tyrosine phosphatase 1 (PTPMT1, Q8WUK0); Cardiolipin synthase (CRLS1, Q9UJA2); Glycerol-3-phosphate acyltransferase

## Genes in the diagram
GPAM

## Metabolites
Anteisotridecanoyl-CoA; Coenzyme A; Cytidine monophosphate; Cytidine triphosphate; Dihydroxyacetone phosphate; Glycerol 3-phosphate; Hydrogen Ion; LysoPA(a-13:0/0:0); NAD; NADH; PG(16:0/16:0); Phosphate; Pyrophosphate; Tetradecanoyl-CoA ; Water

## References
PMID 16678169, PMID 21173190, PMID 22409430, PMID 18238778, PMID 24549054, PMID 7772607, PMID 14702039, PMID 17974005